59610.0 (lanl/friendlyNets): Glycolysis / Gluconeogenesis
Organism: Desulforamulus reducens
11 reactions and 24 genes.
The model file names no subsystems; reactions are grouped by the subsystem or pathway that their identifiers have in BiGG, VMH, KEGG or MetaCyc, so a group may be only a fragment of its pathway.

- Acetate + ATP + CoA => Phosphate + ADP + Acetyl-CoA in the cytosol. Acetate:CoA ligase (ADP-forming) (EC 6.2.1.13), encoded by ABO50598.1.
- NAD + Phosphate + Glyceraldehyde3-phosphate <=> 1,3-Bisphospho-D-glycerate + NADH + H+ in the cytosol. D-Glyceraldehyde-3-phosphate:NAD+ oxidoreductase(phosphorylating) (EC 1.2.1.12, 1.2.1.59), encoded by ABO51494.1 or ABO48682.1.
- 3-Phosphoglycerate + ATP <=> ADP + 1,3-Bisphospho-D-glycerate in the cytosol. ATP:3-phospho-D-glycerate 1-phosphotransferase (EC 2.7.2.3), encoded by ABO48683.1 or ABO51493.1.
- beta-D-Glucose 6-phosphate <=> D-fructose-6-phosphate in the cytosol. beta-D-Glucose 6-phosphate ketol-isomerase (EC 5.3.1.9), encoded by ABO51406.1.
- NAD + L-Lactate <=> NADH + Pyruvate + H+ in the cytosol. (S)-Lactate:NAD+ oxidoreductase (EC 1.1.1.27), encoded by ABO51301.1.
- ATP + Pyruvate => ADP + Phosphoenolpyruvate + H+ in the cytosol. ATP:pyruvate 2-O-phosphotransferase (EC 2.7.1.40), encoded by ABO48929.1 or ABO50822.1.
- 2-Phospho-D-glycerate <=> H2O + Phosphoenolpyruvate in the cytosol. 2-phospho-D-glycerate hydro-lyase (phosphoenolpyruvate-forming) (EC 4.2.1.11), encoded by ABO51490.1 or ABO48686.1.
- Pyruvate + TPP + H+ => 2-Hydroxyethyl-ThPP + CO2 in the cytosol. pyruvate:thiamin diphosphate acetaldehydetransferase (decarboxylating) (EC 1.2.4.1, 2.2.1.6, 4.1.1.1), encoded by (ABO51400.1 or ABO48831.1) and (ABO48833.1 or ABO48830.1).
- Glyceraldehyde3-phosphate <=> Glycerone-phosphate in the cytosol. D-glyceraldehyde-3-phosphate aldose-ketose-isomerase (EC 5.3.1.1), encoded by ABO48684.1 or ABO51492.1.
- 2-Phospho-D-glycerate <=> 3-Phosphoglycerate in the cytosol. 2-Phospho-D-glycerate 2,3-phosphomutase (EC 5.4.2.1, 5.4.2.11, 5.4.2.12), encoded by ABO48685.1 or ABO51491.1.
- Ethanol + NAD <=> NADH + H+ + Acetaldehyde in the cytosol. Ethanol:NAD+ oxidoreductase (EC 1.1.1.1, 1.1.1.71), encoded by ABO50025.1 or ABO51180.1 or ABO50029.1 or ABO50786.1 or ABO50787.1.